One subsystem of 1950536.0 (lanl/friendlyNets), a genome-scale metabolic model of Bacteroidales bacterium UBA4070: 11 reactions and 12 genes.
The model file names no subsystems; reactions are grouped by the subsystem or pathway that their identifiers have in BiGG, VMH, KEGG or MetaCyc, so a group may be only a fragment of its pathway.

1. N6-(L-1,3-Dicarboxypropyl)-L-lysine:NADP+ oxidoreductase, EC 1.5.1.10
   NADP + Saccharopine + H2O <-> NADPH + 2-Aminoadipate 6-semialdehyde + L-Glutamate + H+  (cytosol)
   Genes: MDA3821529.1

2. N-Succinyl-L-2,6-diaminoheptanedioate:2-oxoglutarate amino-transferase, EC 2.6.1.17
   L-Glutamate + N-Succinyl-L-2-amino-6-oxopimelate -> 2-Oxoglutarate + N-Succinyl-L-2,6-diaminopimelate  (cytosol)

3. N-Succinyl-LL-2,6-diaminoheptanedioate amidohydrolase, EC 3.5.1.18
   N-Succinyl-L-2,6-diaminopimelate + H2O <-> LL-2,6-Diaminopimelate + Succinate  (cytosol)
   Genes: MDA3823618.1

4. LL-2,6-Diaminoheptanedioate 2-epimerase, EC 5.1.1.7
   LL-2,6-Diaminopimelate -> meso-2,6-Diaminopimelate  (cytosol)

5. UDP-N-acetylmuramoyl-L-alanyl-D-glutamate:(L)-meso-2,6-diaminoheptanedioate gamma-ligase (ADP-forming), EC 6.3.2.13
   meso-2,6-Diaminopimelate + UDP-N-acetylmuramoyl-L-alanyl-D-glutamate + ATP -> UDP-N-acetylmuramoyl-L-alanyl-D-gamma-glutamyl-meso-2-6-diaminopimelate + ADP + Phosphate + H+  (cytosol)
   Genes: MDA3823565.1

6. UDP-N-acetylmuramoyl-L-alanyl-D-glutamyl-meso-2,6-diaminoheptanedioate:D-alanyl-D-alanine ligase(ADP-forming), EC 6.3.2.10, 6.3.2.15
   ATP + Ala-Ala + UDP-N-acetylmuramoyl-L-alanyl-D-gamma-glutamyl-meso-2-6-diaminopimelate -> ADP + Phosphate + H+ + UDP-N-acetylmuramoyl-L-alanyl-D-glutamyl-6-carboxy-L-lysyl-D-alanyl- D-alanine  (cytosol)
   Genes: MDA3822303.1 or MDA3823062.1 or MDA3821583.1 or MDA3823487.1

7. meso-2,6-diaminoheptanedioate carboxy-lyase (L-lysine-forming), EC 4.1.1.20
   H+ + meso-2,6-Diaminopimelate -> CO2 + L-Lysine  (cytosol)
   Genes: MDA3823833.1 or MDA3823953.1 or MDA3823576.1

8. L-aspartate-4-semialdehyde hydro-lyase [adding pyruvate and cyclizing; (2S,4S)-4-hydroxy-2,3,4,5-tetrahydrodipicolinate-forming], EC 4.3.3.7
   Pyruvate + L-Aspartate4-semialdehyde <-> (2S,4S)-4-Hydroxy-2,3,4,5-tetrahydrodipicolinate + H2O + H+  (cytosol)
   Genes: MDA3823982.1

9. rxn03012, EC 3.5.99.-
   L-2-Amino-6-oxopimelate -> H2O + H+ + tetrahydrodipicolinate  (cytosol)

10. Succinyl-CoA:2,3,4,5-tetrahydropyridine-2,6-dicarboxylate N-succinyltransferase, EC 2.3.1.117
   tetrahydrodipicolinate + H2O + Succinyl-CoA -> N-Succinyl-L-2-amino-6-oxopimelate + CoA  (cytosol)
   Genes: MDA3822907.1

11. 2,3,4,5-Tetrahydrodipicolinate:NADP+ oxidoreductase, EC 1.3.1.26
   NADPH + H+ + Dihydrodipicolinate -> NADP + tetrahydrodipicolinate  (cytosol)

Subsystem: Lysine biosynthesis